AGORA2 Escherichia albertii TW07627: Citric acid cycle
Organism: Escherichia albertii TW07627
25 reactions and 47 genes.

1. aconitase (half-reaction A, Citrate hydro-lyase), EC 4.2.1.3
   Citrate ⇌ cis-Aconitate + H2O  (cytosol)
   Genes: ((g.1841.peg.2186)) or ((g.1841.peg.1874 or g.1841.peg.2186) and (g.1841.peg.1874))

2. aconitase (half-reaction B, Isocitrate hydro-lyase), EC 4.2.1.3
   cis-Aconitate + H2O ⇌ Isocitrate  (cytosol)
   Genes: ((g.1841.peg.2186)) or ((g.1841.peg.1874 or g.1841.peg.2186) and (g.1841.peg.1874))

3. Isocitrate Dehydrogenase (NADP), EC 1.1.1.42
   Isocitrate + NADP+ → 2-Oxoglutarate + CO2 + NADPH  (cytosol)
   Genes: 502347.3.2060_7.peg

4. 2-oxoglutarate dehydrogenase, EC 1.2.4.2
   2-Oxoglutarate + H+ + Thiamine diphosphate → 3-Carboxy-1-hydroxypropyl-ThPP + CO2  (cytosol)
   Genes: 502347.3.210_12.peg or 502347.3.211_11.peg or 502347.3.311_13.peg or 502347.3.312_12.peg or 502347.3.313_11.peg or 502347.3.3596_13.peg

5. 3-Carboxy-1-hydroxypropyl-ThPP:lipoamide, EC 1.2.4.2
   3-Carboxy-1-hydroxypropyl-ThPP + lipoamide ⇌ S-Succinyldihydrolipoamide + Thiamine diphosphate  (cytosol)
   Genes: 502347.3.210_12.peg or 502347.3.211_11.peg or 502347.3.311_13.peg or 502347.3.312_12.peg or 502347.3.313_11.peg or 502347.3.3596_13.peg

6. Isocitrate lyase, EC 4.1.3.1
   Isocitrate → glyoxylate + Succinate  (cytosol)
   Genes: 502347.3.244_41.peg

7. succinate dehydrogenase
   FAD + Succinate → FADH2 + Fumarate  (cytosol)
   Genes: ((g.1841.peg.1503)) or ((g.1841.peg.1548)) or ((g.1841.peg.3290 or g.1841.peg.1664 or g.1841.peg.3931) and (g.1841.peg.3787 or g.1841.peg.1772)) or ((g.1841.peg.3027)) or ((g.1841.peg.994)) or ((g.1841.peg.3666))

8. fumarate reductase, EC 1.3.99.1
   Fumarate + Menaquinol 8 → Menaquinone 8 + Succinate  (cytosol)
   Genes: 502347.3.213_22.peg or 502347.3.3967_22.peg or 502347.3.3969_24.peg or 502347.3.3970_26.peg

9. Malate dehydrogenase (menaquinone 8 as acceptor), EC 1.1.5.4
   L-malate + Menaquinone 8 → Menaquinol 8 + Oxaloacetate  (cytosol)
   Genes: 502347.3.1634_40.peg

10. Malate Dehydrogenase, EC 1.1.1.299, 1.1.1.37
   L-malate + NAD+ ⇌ H+ + NADH + Oxaloacetate  (cytosol)
   Genes: 502347.3.306_38.peg or 502347.3.531_38.peg or 502347.3.83_38.peg or 502347.3.852_38.peg

11. ITP oxaloacetate carboxy lyase adding ITP phosphoenolpyruvate forming, irreversible
   ITP(3-) + Oxaloacetate → CO2 + IDP(3-) + Phosphoenolpyruvate  (cytosol)
   Genes: g.1841.peg.3472

12. Oxaloacetate synthase, reversible, EC 2.3.3.1, 2.3.3.3, 4.1.3.7
   Citrate + CoA + H+ ⇌ Acetyl-CoA + H2O + Oxaloacetate  (cytosol)
   Genes: 502347.3.216.peg

13. phosphoenolpyruvate carboxykinase, EC 4.1.1.49
   ATP + Oxaloacetate → ADP + CO2 + Phosphoenolpyruvate  (cytosol)
   Genes: 502347.3.4055_20.peg

14. succinate dehydrogenase (irreversible) (menaquinone8)
   Menaquinone 8 + Succinate → Fumarate + Menaquinol 8  (cytosol)
   Genes: 502347.3.214_33.peg or 502347.3.215_29.peg

15. fumarate reductase, EC 1.3.99.1
   2-Demethylmenaquinol 8 + Fumarate → 2-Demethylmenaquinone 8 + Succinate  (cytosol)
   Genes: 502347.3.213_22.peg or 502347.3.3967_22.peg or 502347.3.3969_24.peg or 502347.3.3970_26.peg

16. succinate dehydrogenase (irreversible), EC 1.3.5.2
   Ubiquinone-8 + Succinate → Fumarate + Ubiquinol-8  (cytosol)
   Genes: 502347.3.214_33.peg or 502347.3.215_29.peg

17. fumarate reductase, EC 1.3.99.1
   Fumarate + Ubiquinol-8 → Ubiquinone-8 + Succinate  (cytosol)

18. succinyl-CoA synthetase (ADP-forming), EC 6.2.1.5
   ATP + CoA + Succinate ⇌ ADP + phosphate + Succinyl-CoA  (cytosol)
   Genes: 502347.3.208_20.peg or 502347.3.209_21.peg or 502347.3.309_20.peg or 502347.3.310_21.peg

19. succinyl-CoA:enzyme N6-(dihydrolipoyl)lysine S-succinyltransferase, irreversible
   dihydrolipoamide + Succinyl-CoA → S-Succinyldihydrolipoamide + CoA  (cytosol)
   Genes: 502347.3.210_12.peg or 502347.3.211_11.peg or 502347.3.311_13.peg or 502347.3.312_12.peg or 502347.3.313_11.peg or 502347.3.3596_13.peg

20. Fumarase, EC 4.2.1.2
   Fumarate + H2O ⇌ L-malate  (cytosol)
   Genes: 502347.3.2449_36.peg or 502347.3.2450_34.peg or 502347.3.261_35.peg or 502347.3.3980_36.peg

21. (S)-Malate:FAD oxidoreductase, irreversible
   FAD + L-malate → FADH2 + Oxaloacetate  (cytosol)
   Genes: g.1841.peg.280

22. Malate dehydrogenase (ubiquinone 8 as acceptor), EC 1.1.5.4
   L-malate + Ubiquinone-8 → Oxaloacetate + Ubiquinol-8  (cytosol)
   Genes: 502347.3.1634_40.peg

23. malic enzyme (NAD), EC 1.1.1.38
   L-malate + NAD+ → CO2 + NADH + Pyruvate  (cytosol)
   Genes: g.1841.peg.1495

24. Citrate Lyase, EC 4.1.3.6
   Citrate → Acetate + Oxaloacetate  (cytosol)
   Genes: ((g.1841.peg.1134)) or ((g.1841.peg.1357)) or ((g.1841.peg.1018))

25. succinate dehyrdogenase, EC 1.3.99.1
   FADH2 + Ubiquinone-8 ⇌ FAD + Ubiquinol-8  (cytosol)
   Genes: ((g.1841.peg.1772 or g.1841.peg.3787) and (g.1841.peg.3290 or g.1841.peg.1664 or g.1841.peg.3931)) or ((g.1841.peg.1503)) or ((g.1841.peg.1548))